A KEGG organism pathway
Organism: Burkholderia sp. CCGE1003 (Prokaryotes > Bacteria > Betaproteobacteria > Burkholderia)
Projected from a reference pathway through KEGG orthologs, so not all of it need apply to this organism.

Genes:
  BC1003_3249: DNA-directed RNA polymerase, beta subunit [K03043; EC 2.7.7.6]
  BC1003_3248: DNA-directed RNA polymerase, beta' subunit [K03046; EC 2.7.7.6]
  BC1003_3215: DNA-directed RNA polymerase, alpha subunit [K03040; EC 2.7.7.6]
  BC1003_2677: DNA-directed RNA polymerase, omega subunit [K03060; EC 2.7.7.6]

Name of this pathway: RNA polymerase - Burkholderia sp. CCGE1003
KEGG pathway bgf03020
Class: Genetic Information Processing > Transcription
